Model Exported from COBRA Toolbox (emilpaulitz/PCM): Lightreactions (part 43 of 52)
Organism: an organism or community that the file does not name
1629 reactions and 110 genes.

- 2 H2O, water [chloroplast] + 4 H+, proton [chloroplast] + 4 Photon [chloroplast] + 2 Plastoquinone-9 [chloroplast] + 0.0101535 prot_G00236 [chloroplast] + 0.00851752 prot_G00247 [chloroplast] + 0.0043989 prot_G00294 [chloroplast] + 0.00585607 prot_G00357 [chloroplast] + 0.00411388 prot_G00602 [chloroplast] + 0.00354605 prot_G00645 [chloroplast] + 0.00334461 prot_G00899 [chloroplast] + 0.0105954 prot_G00948 [chloroplast] + 0.00747528 prot_G01087 [chloroplast] + 0.0170967 prot_G01606 [chloroplast] + 0.0118793 prot_G01693 [chloroplast] + 0.0033811 prot_G01701 [chloroplast] + 0.0266649 prot_G01748 [chloroplast] + 0.0144323 prot_P56761 [chloroplast] + 0.00342562 prot_P56779 [chloroplast] + 0.00150243 prot_P56781 [chloroplast] + 0.0025454 prot_P56782 [chloroplast] + 0.00239724 prot_P56790 [chloroplast] + 0.00163125 prot_P60129 [chloroplast] + 0.00139477 prot_P61839 [chloroplast] + 0.00161446 prot_P62095 [chloroplast] + 0.00152104 prot_P62100 [chloroplast] + 0.00138054 prot_P62109 [chloroplast] + 0.00172321 prot_P62113 [chloroplast] -> O2, oxygen [chloroplast] + 4 H+, proton [thylakoidLumen] + 2 Plastoquinol-9 [chloroplast]. photosystem II (EC 1.10.3.9), encoded by ATSah_0_CG10210 and ATSah_0_CG10890 and ATSah_0_CG11090 and ATSah_0_CG11420 and ATSah_0_1G15510 and ATSah_0_1G42560 and ATSah_0_1G60130 and ATSah_0_1G70900 and ATSah_0_2G15380 and ATSah_0_2G30860 and ATSah_0_3G30240 and ATSah_0_3G46130 and ATSah_0_4G14820 and AtCg00070 and AtCg00080 and AtCg00220 and AtCg00270 and AtCg00300 and AtCg00550 and AtCg00560 and AtCg00570 and AtCg00580 and AtCg00690 and AtCg00700.
- 2 H2O, water [chloroplast] + 4 H+, proton [chloroplast] + 4 Photon [chloroplast] + 2 Plastoquinone-9 [chloroplast] + 0.0101535 prot_G00236 [chloroplast] + 0.00851752 prot_G00247 [chloroplast] + 0.0043989 prot_G00294 [chloroplast] + 0.00585607 prot_G00357 [chloroplast] + 0.00411388 prot_G00602 [chloroplast] + 0.00354605 prot_G00645 [chloroplast] + 0.00334461 prot_G00899 [chloroplast] + 0.0105954 prot_G00948 [chloroplast] + 0.00747528 prot_G01087 [chloroplast] + 0.0033811 prot_G01673 [chloroplast] + 0.0118793 prot_G01693 [chloroplast] + 0.0170967 prot_G01712 [chloroplast] + 0.0266649 prot_G01748 [chloroplast] + 0.0144323 prot_P56761 [chloroplast] + 0.00342562 prot_P56779 [chloroplast] + 0.00150243 prot_P56781 [chloroplast] + 0.0025454 prot_P56782 [chloroplast] + 0.00239724 prot_P56790 [chloroplast] + 0.00163125 prot_P60129 [chloroplast] + 0.00139477 prot_P61839 [chloroplast] + 0.00161446 prot_P62095 [chloroplast] + 0.00152104 prot_P62100 [chloroplast] + 0.00138054 prot_P62109 [chloroplast] + 0.00172321 prot_P62113 [chloroplast] -> O2, oxygen [chloroplast] + 4 H+, proton [thylakoidLumen] + 2 Plastoquinol-9 [chloroplast]. photosystem II (EC 1.10.3.9), encoded by ATSah_0_CG10210 and ATSah_0_CG10880 and ATSah_0_CG11100 and ATSah_0_CG11420 and ATSah_0_1G15510 and ATSah_0_1G42560 and ATSah_0_1G60130 and ATSah_0_1G70900 and ATSah_0_2G15380 and ATSah_0_2G30860 and ATSah_0_3G30240 and ATSah_0_3G46130 and ATSah_0_4G14820 and AtCg00070 and AtCg00080 and AtCg00220 and AtCg00270 and AtCg00300 and AtCg00550 and AtCg00560 and AtCg00570 and AtCg00580 and AtCg00690 and AtCg00700.
- 2 H2O, water [chloroplast] + 4 H+, proton [chloroplast] + 4 Photon [chloroplast] + 2 Plastoquinone-9 [chloroplast] + 0.0101535 prot_G00236 [chloroplast] + 0.00851752 prot_G00247 [chloroplast] + 0.0043989 prot_G00294 [chloroplast] + 0.00585607 prot_G00357 [chloroplast] + 0.00411388 prot_G00602 [chloroplast] + 0.00354605 prot_G00645 [chloroplast] + 0.00334461 prot_G00899 [chloroplast] + 0.00721216 prot_G00996 [chloroplast] + 0.0106338 prot_G01424 [chloroplast] + 0.0266649 prot_G01579 [chloroplast] + 0.0033811 prot_G01591 [chloroplast] + 0.0118793 prot_G01693 [chloroplast] + 0.0170967 prot_G01712 [chloroplast] + 0.0144323 prot_P56761 [chloroplast] + 0.00342562 prot_P56779 [chloroplast] + 0.00150243 prot_P56781 [chloroplast] + 0.0025454 prot_P56782 [chloroplast] + 0.00239724 prot_P56790 [chloroplast] + 0.00163125 prot_P60129 [chloroplast] + 0.00139477 prot_P61839 [chloroplast] + 0.00161446 prot_P62095 [chloroplast] + 0.00152104 prot_P62100 [chloroplast] + 0.00138054 prot_P62109 [chloroplast] + 0.00172321 prot_P62113 [chloroplast] -> O2, oxygen [chloroplast] + 4 H+, proton [thylakoidLumen] + 2 Plastoquinol-9 [chloroplast]. photosystem II (EC 1.10.3.9), encoded by ATSah_0_CG10480 and ATSah_0_CG10880 and ATSah_0_CG10990 and ATSah_0_CG11420 and ATSah_0_1G15510 and ATSah_0_1G42560 and ATSah_0_1G60130 and ATSah_0_1G70900 and ATSah_0_2G15380 and ATSah_0_2G30860 and ATSah_0_3G30240 and ATSah_0_4G29200 and ATSah_0_5G64760 and AtCg00070 and AtCg00080 and AtCg00220 and AtCg00270 and AtCg00300 and AtCg00550 and AtCg00560 and AtCg00570 and AtCg00580 and AtCg00690 and AtCg00700.
- 2 H2O, water [chloroplast] + 4 H+, proton [chloroplast] + 4 Photon [chloroplast] + 2 Plastoquinone-9 [chloroplast] + 0.0101535 prot_G00236 [chloroplast] + 0.00851752 prot_G00247 [chloroplast] + 0.0043989 prot_G00294 [chloroplast] + 0.00585607 prot_G00357 [chloroplast] + 0.00411388 prot_G00602 [chloroplast] + 0.00354605 prot_G00645 [chloroplast] + 0.00334461 prot_G00899 [chloroplast] + 0.0105954 prot_G00948 [chloroplast] + 0.00747528 prot_G01087 [chloroplast] + 0.0033811 prot_G01591 [chloroplast] + 0.0170967 prot_G01637 [chloroplast] + 0.0118793 prot_G01693 [chloroplast] + 0.0266649 prot_G01748 [chloroplast] + 0.0144323 prot_P56761 [chloroplast] + 0.00342562 prot_P56779 [chloroplast] + 0.00150243 prot_P56781 [chloroplast] + 0.0025454 prot_P56782 [chloroplast] + 0.00239724 prot_P56790 [chloroplast] + 0.00163125 prot_P60129 [chloroplast] + 0.00139477 prot_P61839 [chloroplast] + 0.00161446 prot_P62095 [chloroplast] + 0.00152104 prot_P62100 [chloroplast] + 0.00138054 prot_P62109 [chloroplast] + 0.00172321 prot_P62113 [chloroplast] -> O2, oxygen [chloroplast] + 4 H+, proton [thylakoidLumen] + 2 Plastoquinol-9 [chloroplast]. photosystem II (EC 1.10.3.9), encoded by ATSah_0_CG10210 and ATSah_0_CG10980 and ATSah_0_CG10990 and ATSah_0_CG11420 and ATSah_0_1G15510 and ATSah_0_1G42560 and ATSah_0_1G60130 and ATSah_0_1G70900 and ATSah_0_2G15380 and ATSah_0_2G30860 and ATSah_0_3G30240 and ATSah_0_3G46130 and ATSah_0_4G14820 and AtCg00070 and AtCg00080 and AtCg00220 and AtCg00270 and AtCg00300 and AtCg00550 and AtCg00560 and AtCg00570 and AtCg00580 and AtCg00690 and AtCg00700.
- 2 H2O, water [chloroplast] + 4 H+, proton [chloroplast] + 4 Photon [chloroplast] + 2 Plastoquinone-9 [chloroplast] + 0.0101535 prot_G00236 [chloroplast] + 0.00851752 prot_G00247 [chloroplast] + 0.0043989 prot_G00294 [chloroplast] + 0.00585607 prot_G00357 [chloroplast] + 0.00411388 prot_G00602 [chloroplast] + 0.00354605 prot_G00645 [chloroplast] + 0.00334461 prot_G00899 [chloroplast] + 0.0105954 prot_G00948 [chloroplast] + 0.00747528 prot_G01087 [chloroplast] + 0.0033811 prot_G01701 [chloroplast] + 0.0170967 prot_G01712 [chloroplast] + 0.0118793 prot_G01719 [chloroplast] + 0.0266649 prot_G01748 [chloroplast] + 0.0144323 prot_P56761 [chloroplast] + 0.00342562 prot_P56779 [chloroplast] + 0.00150243 prot_P56781 [chloroplast] + 0.0025454 prot_P56782 [chloroplast] + 0.00239724 prot_P56790 [chloroplast] + 0.00163125 prot_P60129 [chloroplast] + 0.00139477 prot_P61839 [chloroplast] + 0.00161446 prot_P62095 [chloroplast] + 0.00152104 prot_P62100 [chloroplast] + 0.00138054 prot_P62109 [chloroplast] + 0.00172321 prot_P62113 [chloroplast] -> O2, oxygen [chloroplast] + 4 H+, proton [thylakoidLumen] + 2 Plastoquinol-9 [chloroplast]. photosystem II (EC 1.10.3.9), encoded by ATSah_0_CG10210 and ATSah_0_CG10880 and ATSah_0_CG10890 and ATSah_0_CG11620 and ATSah_0_1G15510 and ATSah_0_1G42560 and ATSah_0_1G60130 and ATSah_0_1G70900 and ATSah_0_2G15380 and ATSah_0_2G30860 and ATSah_0_3G30240 and ATSah_0_3G46130 and ATSah_0_4G14820 and AtCg00070 and AtCg00080 and AtCg00220 and AtCg00270 and AtCg00300 and AtCg00550 and AtCg00560 and AtCg00570 and AtCg00580 and AtCg00690 and AtCg00700.
- 2 H2O, water [chloroplast] + 4 H+, proton [chloroplast] + 4 Photon [chloroplast] + 2 Plastoquinone-9 [chloroplast] + 0.0101535 prot_G00236 [chloroplast] + 0.00851752 prot_G00247 [chloroplast] + 0.0043989 prot_G00294 [chloroplast] + 0.00585607 prot_G00357 [chloroplast] + 0.00411388 prot_G00602 [chloroplast] + 0.00354605 prot_G00645 [chloroplast] + 0.00334461 prot_G00899 [chloroplast] + 0.0105954 prot_G00948 [chloroplast] + 0.00747528 prot_G01087 [chloroplast] + 0.0170967 prot_G01637 [chloroplast] + 0.0118793 prot_G01693 [chloroplast] + 0.0033811 prot_G01701 [chloroplast] + 0.0266649 prot_G01748 [chloroplast] + 0.0144323 prot_P56761 [chloroplast] + 0.00342562 prot_P56779 [chloroplast] + 0.00150243 prot_P56781 [chloroplast] + 0.0025454 prot_P56782 [chloroplast] + 0.00239724 prot_P56790 [chloroplast] + 0.00163125 prot_P60129 [chloroplast] + 0.00139477 prot_P61839 [chloroplast] + 0.00161446 prot_P62095 [chloroplast] + 0.00152104 prot_P62100 [chloroplast] + 0.00138054 prot_P62109 [chloroplast] + 0.00172321 prot_P62113 [chloroplast] -> O2, oxygen [chloroplast] + 4 H+, proton [thylakoidLumen] + 2 Plastoquinol-9 [chloroplast]. photosystem II (EC 1.10.3.9), encoded by ATSah_0_CG10210 and ATSah_0_CG10890 and ATSah_0_CG10980 and ATSah_0_CG11420 and ATSah_0_1G15510 and ATSah_0_1G42560 and ATSah_0_1G60130 and ATSah_0_1G70900 and ATSah_0_2G15380 and ATSah_0_2G30860 and ATSah_0_3G30240 and ATSah_0_3G46130 and ATSah_0_4G14820 and AtCg00070 and AtCg00080 and AtCg00220 and AtCg00270 and AtCg00300 and AtCg00550 and AtCg00560 and AtCg00570 and AtCg00580 and AtCg00690 and AtCg00700.
- 2 H2O, water [chloroplast] + 4 H+, proton [chloroplast] + 4 Photon [chloroplast] + 2 Plastoquinone-9 [chloroplast] + 0.0101535 prot_G00236 [chloroplast] + 0.00851752 prot_G00247 [chloroplast] + 0.0043989 prot_G00294 [chloroplast] + 0.00585607 prot_G00357 [chloroplast] + 0.00411388 prot_G00602 [chloroplast] + 0.00354605 prot_G00645 [chloroplast] + 0.00334461 prot_G00899 [chloroplast] + 0.0105954 prot_G00948 [chloroplast] + 0.00747528 prot_G01087 [chloroplast] + 0.0033811 prot_G01591 [chloroplast] + 0.0118793 prot_G01693 [chloroplast] + 0.0170967 prot_G01712 [chloroplast] + 0.0266649 prot_G01748 [chloroplast] + 0.0144323 prot_P56761 [chloroplast] + 0.00342562 prot_P56779 [chloroplast] + 0.00150243 prot_P56781 [chloroplast] + 0.0025454 prot_P56782 [chloroplast] + 0.00239724 prot_P56790 [chloroplast] + 0.00163125 prot_P60129 [chloroplast] + 0.00139477 prot_P61839 [chloroplast] + 0.00161446 prot_P62095 [chloroplast] + 0.00152104 prot_P62100 [chloroplast] + 0.00138054 prot_P62109 [chloroplast] + 0.00172321 prot_P62113 [chloroplast] -> O2, oxygen [chloroplast] + 4 H+, proton [thylakoidLumen] + 2 Plastoquinol-9 [chloroplast]. photosystem II (EC 1.10.3.9), encoded by ATSah_0_CG10210 and ATSah_0_CG10880 and ATSah_0_CG10990 and ATSah_0_CG11420 and ATSah_0_1G15510 and ATSah_0_1G42560 and ATSah_0_1G60130 and ATSah_0_1G70900 and ATSah_0_2G15380 and ATSah_0_2G30860 and ATSah_0_3G30240 and ATSah_0_3G46130 and ATSah_0_4G14820 and AtCg00070 and AtCg00080 and AtCg00220 and AtCg00270 and AtCg00300 and AtCg00550 and AtCg00560 and AtCg00570 and AtCg00580 and AtCg00690 and AtCg00700.
- 2 H2O, water [chloroplast] + 4 H+, proton [chloroplast] + 4 Photon [chloroplast] + 2 Plastoquinone-9 [chloroplast] + 0.0101535 prot_G00236 [chloroplast] + 0.00851752 prot_G00247 [chloroplast] + 0.0043989 prot_G00294 [chloroplast] + 0.00585607 prot_G00357 [chloroplast] + 0.00411388 prot_G00602 [chloroplast] + 0.00354605 prot_G00645 [chloroplast] + 0.00334461 prot_G00899 [chloroplast] + 0.0105954 prot_G00948 [chloroplast] + 0.00747528 prot_G01087 [chloroplast] + 0.0118793 prot_G01693 [chloroplast] + 0.0033811 prot_G01701 [chloroplast] + 0.0170967 prot_G01712 [chloroplast] + 0.0266649 prot_G01748 [chloroplast] + 0.0144323 prot_P56761 [chloroplast] + 0.00342562 prot_P56779 [chloroplast] + 0.00150243 prot_P56781 [chloroplast] + 0.0025454 prot_P56782 [chloroplast] + 0.00239724 prot_P56790 [chloroplast] + 0.00163125 prot_P60129 [chloroplast] + 0.00139477 prot_P61839 [chloroplast] + 0.00161446 prot_P62095 [chloroplast] + 0.00152104 prot_P62100 [chloroplast] + 0.00138054 prot_P62109 [chloroplast] + 0.00172321 prot_P62113 [chloroplast] -> O2, oxygen [chloroplast] + 4 H+, proton [thylakoidLumen] + 2 Plastoquinol-9 [chloroplast]. photosystem II (EC 1.10.3.9), encoded by ATSah_0_CG10210 and ATSah_0_CG10880 and ATSah_0_CG10890 and ATSah_0_CG11420 and ATSah_0_1G15510 and ATSah_0_1G42560 and ATSah_0_1G60130 and ATSah_0_1G70900 and ATSah_0_2G15380 and ATSah_0_2G30860 and ATSah_0_3G30240 and ATSah_0_3G46130 and ATSah_0_4G14820 and AtCg00070 and AtCg00080 and AtCg00220 and AtCg00270 and AtCg00300 and AtCg00550 and AtCg00560 and AtCg00570 and AtCg00580 and AtCg00690 and AtCg00700.
- 2 H2O, water [chloroplast] + 4 H+, proton [chloroplast] + 4 Photon [chloroplast] + 2 Plastoquinone-9 [chloroplast] + 0.0101535 prot_G00236 [chloroplast] + 0.00851752 prot_G00247 [chloroplast] + 0.0043989 prot_G00294 [chloroplast] + 0.00585607 prot_G00357 [chloroplast] + 0.00411388 prot_G00602 [chloroplast] + 0.00354605 prot_G00645 [chloroplast] + 0.00334461 prot_G00899 [chloroplast] + 0.0105954 prot_G00948 [chloroplast] + 0.00747528 prot_G01087 [chloroplast] + 0.0170967 prot_G01606 [chloroplast] + 0.0033811 prot_G01673 [chloroplast] + 0.0115563 prot_G01681 [chloroplast] + 0.0266649 prot_G01737 [chloroplast] + 0.0144323 prot_P56761 [chloroplast] + 0.00342562 prot_P56779 [chloroplast] + 0.00150243 prot_P56781 [chloroplast] + 0.0025454 prot_P56782 [chloroplast] + 0.00239724 prot_P56790 [chloroplast] + 0.00163125 prot_P60129 [chloroplast] + 0.00139477 prot_P61839 [chloroplast] + 0.00161446 prot_P62095 [chloroplast] + 0.00152104 prot_P62100 [chloroplast] + 0.00138054 prot_P62109 [chloroplast] + 0.00172321 prot_P62113 [chloroplast] -> O2, oxygen [chloroplast] + 4 H+, proton [thylakoidLumen] + 2 Plastoquinol-9 [chloroplast]. photosystem II (EC 1.10.3.9), encoded by ATSah_0_CG10340 and ATSah_0_CG10660 and ATSah_0_CG11090 and ATSah_0_CG11100 and ATSah_0_1G15510 and ATSah_0_1G42560 and ATSah_0_1G60130 and ATSah_0_1G70900 and ATSah_0_2G15380 and ATSah_0_2G30860 and ATSah_0_3G30240 and ATSah_0_3G46130 and ATSah_0_4G14820 and AtCg00070 and AtCg00080 and AtCg00220 and AtCg00270 and AtCg00300 and AtCg00550 and AtCg00560 and AtCg00570 and AtCg00580 and AtCg00690 and AtCg00700.
- 2 H2O, water [chloroplast] + 4 H+, proton [chloroplast] + 4 Photon [chloroplast] + 2 Plastoquinone-9 [chloroplast] + 0.0101535 prot_G00236 [chloroplast] + 0.00851752 prot_G00247 [chloroplast] + 0.0043989 prot_G00294 [chloroplast] + 0.00585607 prot_G00357 [chloroplast] + 0.00411388 prot_G00602 [chloroplast] + 0.00354605 prot_G00645 [chloroplast] + 0.00334461 prot_G00899 [chloroplast] + 0.0105954 prot_G00948 [chloroplast] + 0.00747528 prot_G01087 [chloroplast] + 0.0170967 prot_G01606 [chloroplast] + 0.0033811 prot_G01673 [chloroplast] + 0.0115563 prot_G01681 [chloroplast] + 0.0266649 prot_G01722 [chloroplast] + 0.0144323 prot_P56761 [chloroplast] + 0.00342562 prot_P56779 [chloroplast] + 0.00150243 prot_P56781 [chloroplast] + 0.0025454 prot_P56782 [chloroplast] + 0.00239724 prot_P56790 [chloroplast] + 0.00163125 prot_P60129 [chloroplast] + 0.00139477 prot_P61839 [chloroplast] + 0.00161446 prot_P62095 [chloroplast] + 0.00152104 prot_P62100 [chloroplast] + 0.00138054 prot_P62109 [chloroplast] + 0.00172321 prot_P62113 [chloroplast] -> O2, oxygen [chloroplast] + 4 H+, proton [thylakoidLumen] + 2 Plastoquinol-9 [chloroplast]. photosystem II (EC 1.10.3.9), encoded by ATSah_0_CG10340 and ATSah_0_CG10620 and ATSah_0_CG11090 and ATSah_0_CG11100 and ATSah_0_1G15510 and ATSah_0_1G42560 and ATSah_0_1G60130 and ATSah_0_1G70900 and ATSah_0_2G15380 and ATSah_0_2G30860 and ATSah_0_3G30240 and ATSah_0_3G46130 and ATSah_0_4G14820 and AtCg00070 and AtCg00080 and AtCg00220 and AtCg00270 and AtCg00300 and AtCg00550 and AtCg00560 and AtCg00570 and AtCg00580 and AtCg00690 and AtCg00700.
- 2 H2O, water [chloroplast] + 4 H+, proton [chloroplast] + 4 Photon [chloroplast] + 2 Plastoquinone-9 [chloroplast] + 0.0101535 prot_G00236 [chloroplast] + 0.00851752 prot_G00247 [chloroplast] + 0.0043989 prot_G00294 [chloroplast] + 0.00585607 prot_G00357 [chloroplast] + 0.00411388 prot_G00602 [chloroplast] + 0.00354605 prot_G00645 [chloroplast] + 0.00334461 prot_G00899 [chloroplast] + 0.0105954 prot_G00948 [chloroplast] + 0.00747528 prot_G01087 [chloroplast] + 0.0170967 prot_G01606 [chloroplast] + 0.0266649 prot_G01623 [chloroplast] + 0.0033811 prot_G01673 [chloroplast] + 0.0115563 prot_G01681 [chloroplast] + 0.0144323 prot_P56761 [chloroplast] + 0.00342562 prot_P56779 [chloroplast] + 0.00150243 prot_P56781 [chloroplast] + 0.0025454 prot_P56782 [chloroplast] + 0.00239724 prot_P56790 [chloroplast] + 0.00163125 prot_P60129 [chloroplast] + 0.00139477 prot_P61839 [chloroplast] + 0.00161446 prot_P62095 [chloroplast] + 0.00152104 prot_P62100 [chloroplast] + 0.00138054 prot_P62109 [chloroplast] + 0.00172321 prot_P62113 [chloroplast] -> O2, oxygen [chloroplast] + 4 H+, proton [thylakoidLumen] + 2 Plastoquinol-9 [chloroplast]. photosystem II (EC 1.10.3.9), encoded by ATSah_0_CG10340 and ATSah_0_CG10560 and ATSah_0_CG11090 and ATSah_0_CG11100 and ATSah_0_1G15510 and ATSah_0_1G42560 and ATSah_0_1G60130 and ATSah_0_1G70900 and ATSah_0_2G15380 and ATSah_0_2G30860 and ATSah_0_3G30240 and ATSah_0_3G46130 and ATSah_0_4G14820 and AtCg00070 and AtCg00080 and AtCg00220 and AtCg00270 and AtCg00300 and AtCg00550 and AtCg00560 and AtCg00570 and AtCg00580 and AtCg00690 and AtCg00700.
- 2 H2O, water [chloroplast] + 4 H+, proton [chloroplast] + 4 Photon [chloroplast] + 2 Plastoquinone-9 [chloroplast] + 0.0101535 prot_G00236 [chloroplast] + 0.00851752 prot_G00247 [chloroplast] + 0.0043989 prot_G00294 [chloroplast] + 0.00585607 prot_G00357 [chloroplast] + 0.00411388 prot_G00602 [chloroplast] + 0.00354605 prot_G00645 [chloroplast] + 0.00334461 prot_G00899 [chloroplast] + 0.0105954 prot_G00948 [chloroplast] + 0.00747528 prot_G01087 [chloroplast] + 0.0033811 prot_G01591 [chloroplast] + 0.0170967 prot_G01606 [chloroplast] + 0.0115563 prot_G01681 [chloroplast] + 0.0266649 prot_G01737 [chloroplast] + 0.0144323 prot_P56761 [chloroplast] + 0.00342562 prot_P56779 [chloroplast] + 0.00150243 prot_P56781 [chloroplast] + 0.0025454 prot_P56782 [chloroplast] + 0.00239724 prot_P56790 [chloroplast] + 0.00163125 prot_P60129 [chloroplast] + 0.00139477 prot_P61839 [chloroplast] + 0.00161446 prot_P62095 [chloroplast] + 0.00152104 prot_P62100 [chloroplast] + 0.00138054 prot_P62109 [chloroplast] + 0.00172321 prot_P62113 [chloroplast] -> O2, oxygen [chloroplast] + 4 H+, proton [thylakoidLumen] + 2 Plastoquinol-9 [chloroplast]. photosystem II (EC 1.10.3.9), encoded by ATSah_0_CG10340 and ATSah_0_CG10660 and ATSah_0_CG10990 and ATSah_0_CG11090 and ATSah_0_1G15510 and ATSah_0_1G42560 and ATSah_0_1G60130 and ATSah_0_1G70900 and ATSah_0_2G15380 and ATSah_0_2G30860 and ATSah_0_3G30240 and ATSah_0_3G46130 and ATSah_0_4G14820 and AtCg00070 and AtCg00080 and AtCg00220 and AtCg00270 and AtCg00300 and AtCg00550 and AtCg00560 and AtCg00570 and AtCg00580 and AtCg00690 and AtCg00700.
- 2 H2O, water [chloroplast] + 4 H+, proton [chloroplast] + 4 Photon [chloroplast] + 2 Plastoquinone-9 [chloroplast] + 0.0101535 prot_G00236 [chloroplast] + 0.00851752 prot_G00247 [chloroplast] + 0.0043989 prot_G00294 [chloroplast] + 0.00585607 prot_G00357 [chloroplast] + 0.00411388 prot_G00602 [chloroplast] + 0.00354605 prot_G00645 [chloroplast] + 0.00334461 prot_G00899 [chloroplast] + 0.0105954 prot_G00948 [chloroplast] + 0.00747528 prot_G01087 [chloroplast] + 0.0170967 prot_G01637 [chloroplast] + 0.0033811 prot_G01673 [chloroplast] + 0.0115563 prot_G01681 [chloroplast] + 0.0266649 prot_G01737 [chloroplast] + 0.0144323 prot_P56761 [chloroplast] + 0.00342562 prot_P56779 [chloroplast] + 0.00150243 prot_P56781 [chloroplast] + 0.0025454 prot_P56782 [chloroplast] + 0.00239724 prot_P56790 [chloroplast] + 0.00163125 prot_P60129 [chloroplast] + 0.00139477 prot_P61839 [chloroplast] + 0.00161446 prot_P62095 [chloroplast] + 0.00152104 prot_P62100 [chloroplast] + 0.00138054 prot_P62109 [chloroplast] + 0.00172321 prot_P62113 [chloroplast] -> O2, oxygen [chloroplast] + 4 H+, proton [thylakoidLumen] + 2 Plastoquinol-9 [chloroplast]. photosystem II (EC 1.10.3.9), encoded by ATSah_0_CG10340 and ATSah_0_CG10660 and ATSah_0_CG10980 and ATSah_0_CG11100 and ATSah_0_1G15510 and ATSah_0_1G42560 and ATSah_0_1G60130 and ATSah_0_1G70900 and ATSah_0_2G15380 and ATSah_0_2G30860 and ATSah_0_3G30240 and ATSah_0_3G46130 and ATSah_0_4G14820 and AtCg00070 and AtCg00080 and AtCg00220 and AtCg00270 and AtCg00300 and AtCg00550 and AtCg00560 and AtCg00570 and AtCg00580 and AtCg00690 and AtCg00700.
- 2 H2O, water [chloroplast] + 4 H+, proton [chloroplast] + 4 Photon [chloroplast] + 2 Plastoquinone-9 [chloroplast] + 0.0101535 prot_G00236 [chloroplast] + 0.00851752 prot_G00247 [chloroplast] + 0.0043989 prot_G00294 [chloroplast] + 0.00585607 prot_G00357 [chloroplast] + 0.00411388 prot_G00602 [chloroplast] + 0.00354605 prot_G00645 [chloroplast] + 0.00334461 prot_G00899 [chloroplast] + 0.00721216 prot_G00996 [chloroplast] + 0.0106338 prot_G01424 [chloroplast] + 0.0266649 prot_G01623 [chloroplast] + 0.0118793 prot_G01693 [chloroplast] + 0.0033811 prot_G01701 [chloroplast] + 0.0170967 prot_G01712 [chloroplast] + 0.0144323 prot_P56761 [chloroplast] + 0.00342562 prot_P56779 [chloroplast] + 0.00150243 prot_P56781 [chloroplast] + 0.0025454 prot_P56782 [chloroplast] + 0.00239724 prot_P56790 [chloroplast] + 0.00163125 prot_P60129 [chloroplast] + 0.00139477 prot_P61839 [chloroplast] + 0.00161446 prot_P62095 [chloroplast] + 0.00152104 prot_P62100 [chloroplast] + 0.00138054 prot_P62109 [chloroplast] + 0.00172321 prot_P62113 [chloroplast] -> O2, oxygen [chloroplast] + 4 H+, proton [thylakoidLumen] + 2 Plastoquinol-9 [chloroplast]. photosystem II (EC 1.10.3.9), encoded by ATSah_0_CG10560 and ATSah_0_CG10880 and ATSah_0_CG10890 and ATSah_0_CG11420 and ATSah_0_1G15510 and ATSah_0_1G42560 and ATSah_0_1G60130 and ATSah_0_1G70900 and ATSah_0_2G15380 and ATSah_0_2G30860 and ATSah_0_3G30240 and ATSah_0_4G29200 and ATSah_0_5G64760 and AtCg00070 and AtCg00080 and AtCg00220 and AtCg00270 and AtCg00300 and AtCg00550 and AtCg00560 and AtCg00570 and AtCg00580 and AtCg00690 and AtCg00700.
- 2 H2O, water [chloroplast] + 4 H+, proton [chloroplast] + 4 Photon [chloroplast] + 2 Plastoquinone-9 [chloroplast] + 0.0101535 prot_G00236 [chloroplast] + 0.00851752 prot_G00247 [chloroplast] + 0.0043989 prot_G00294 [chloroplast] + 0.00585607 prot_G00357 [chloroplast] + 0.00411388 prot_G00602 [chloroplast] + 0.00354605 prot_G00645 [chloroplast] + 0.00334461 prot_G00899 [chloroplast] + 0.0105954 prot_G00948 [chloroplast] + 0.00747528 prot_G01087 [chloroplast] + 0.0033811 prot_G01591 [chloroplast] + 0.0170967 prot_G01606 [chloroplast] + 0.0115563 prot_G01681 [chloroplast] + 0.0266649 prot_G01722 [chloroplast] + 0.0144323 prot_P56761 [chloroplast] + 0.00342562 prot_P56779 [chloroplast] + 0.00150243 prot_P56781 [chloroplast] + 0.0025454 prot_P56782 [chloroplast] + 0.00239724 prot_P56790 [chloroplast] + 0.00163125 prot_P60129 [chloroplast] + 0.00139477 prot_P61839 [chloroplast] + 0.00161446 prot_P62095 [chloroplast] + 0.00152104 prot_P62100 [chloroplast] + 0.00138054 prot_P62109 [chloroplast] + 0.00172321 prot_P62113 [chloroplast] -> O2, oxygen [chloroplast] + 4 H+, proton [thylakoidLumen] + 2 Plastoquinol-9 [chloroplast]. photosystem II (EC 1.10.3.9), encoded by ATSah_0_CG10340 and ATSah_0_CG10620 and ATSah_0_CG10990 and ATSah_0_CG11090 and ATSah_0_1G15510 and ATSah_0_1G42560 and ATSah_0_1G60130 and ATSah_0_1G70900 and ATSah_0_2G15380 and ATSah_0_2G30860 and ATSah_0_3G30240 and ATSah_0_3G46130 and ATSah_0_4G14820 and AtCg00070 and AtCg00080 and AtCg00220 and AtCg00270 and AtCg00300 and AtCg00550 and AtCg00560 and AtCg00570 and AtCg00580 and AtCg00690 and AtCg00700.
- 2 H2O, water [chloroplast] + 4 H+, proton [chloroplast] + 4 Photon [chloroplast] + 2 Plastoquinone-9 [chloroplast] + 0.0101535 prot_G00236 [chloroplast] + 0.00851752 prot_G00247 [chloroplast] + 0.0043989 prot_G00294 [chloroplast] + 0.00585607 prot_G00357 [chloroplast] + 0.00411388 prot_G00602 [chloroplast] + 0.00354605 prot_G00645 [chloroplast] + 0.00334461 prot_G00899 [chloroplast] + 0.0105954 prot_G00948 [chloroplast] + 0.00747528 prot_G01087 [chloroplast] + 0.0170967 prot_G01637 [chloroplast] + 0.0033811 prot_G01673 [chloroplast] + 0.0115563 prot_G01681 [chloroplast] + 0.0266649 prot_G01722 [chloroplast] + 0.0144323 prot_P56761 [chloroplast] + 0.00342562 prot_P56779 [chloroplast] + 0.00150243 prot_P56781 [chloroplast] + 0.0025454 prot_P56782 [chloroplast] + 0.00239724 prot_P56790 [chloroplast] + 0.00163125 prot_P60129 [chloroplast] + 0.00139477 prot_P61839 [chloroplast] + 0.00161446 prot_P62095 [chloroplast] + 0.00152104 prot_P62100 [chloroplast] + 0.00138054 prot_P62109 [chloroplast] + 0.00172321 prot_P62113 [chloroplast] -> O2, oxygen [chloroplast] + 4 H+, proton [thylakoidLumen] + 2 Plastoquinol-9 [chloroplast]. photosystem II (EC 1.10.3.9), encoded by ATSah_0_CG10340 and ATSah_0_CG10620 and ATSah_0_CG10980 and ATSah_0_CG11100 and ATSah_0_1G15510 and ATSah_0_1G42560 and ATSah_0_1G60130 and ATSah_0_1G70900 and ATSah_0_2G15380 and ATSah_0_2G30860 and ATSah_0_3G30240 and ATSah_0_3G46130 and ATSah_0_4G14820 and AtCg00070 and AtCg00080 and AtCg00220 and AtCg00270 and AtCg00300 and AtCg00550 and AtCg00560 and AtCg00570 and AtCg00580 and AtCg00690 and AtCg00700.
- 2 H2O, water [chloroplast] + 4 H+, proton [chloroplast] + 4 Photon [chloroplast] + 2 Plastoquinone-9 [chloroplast] + 0.0101535 prot_G00236 [chloroplast] + 0.00851752 prot_G00247 [chloroplast] + 0.0043989 prot_G00294 [chloroplast] + 0.00585607 prot_G00357 [chloroplast] + 0.00411388 prot_G00602 [chloroplast] + 0.00354605 prot_G00645 [chloroplast] + 0.00334461 prot_G00899 [chloroplast] + 0.0105954 prot_G00948 [chloroplast] + 0.00747528 prot_G01087 [chloroplast] + 0.0266649 prot_G01579 [chloroplast] + 0.0170967 prot_G01606 [chloroplast] + 0.0033811 prot_G01673 [chloroplast] + 0.0115563 prot_G01681 [chloroplast] + 0.0144323 prot_P56761 [chloroplast] + 0.00342562 prot_P56779 [chloroplast] + 0.00150243 prot_P56781 [chloroplast] + 0.0025454 prot_P56782 [chloroplast] + 0.00239724 prot_P56790 [chloroplast] + 0.00163125 prot_P60129 [chloroplast] + 0.00139477 prot_P61839 [chloroplast] + 0.00161446 prot_P62095 [chloroplast] + 0.00152104 prot_P62100 [chloroplast] + 0.00138054 prot_P62109 [chloroplast] + 0.00172321 prot_P62113 [chloroplast] -> O2, oxygen [chloroplast] + 4 H+, proton [thylakoidLumen] + 2 Plastoquinol-9 [chloroplast]. photosystem II (EC 1.10.3.9), encoded by ATSah_0_CG10340 and ATSah_0_CG10480 and ATSah_0_CG11090 and ATSah_0_CG11100 and ATSah_0_1G15510 and ATSah_0_1G42560 and ATSah_0_1G60130 and ATSah_0_1G70900 and ATSah_0_2G15380 and ATSah_0_2G30860 and ATSah_0_3G30240 and ATSah_0_3G46130 and ATSah_0_4G14820 and AtCg00070 and AtCg00080 and AtCg00220 and AtCg00270 and AtCg00300 and AtCg00550 and AtCg00560 and AtCg00570 and AtCg00580 and AtCg00690 and AtCg00700.
- 2 H2O, water [chloroplast] + 4 H+, proton [chloroplast] + 4 Photon [chloroplast] + 2 Plastoquinone-9 [chloroplast] + 0.0101535 prot_G00236 [chloroplast] + 0.00851752 prot_G00247 [chloroplast] + 0.0043989 prot_G00294 [chloroplast] + 0.00585607 prot_G00357 [chloroplast] + 0.00411388 prot_G00602 [chloroplast] + 0.00354605 prot_G00645 [chloroplast] + 0.00334461 prot_G00899 [chloroplast] + 0.0105954 prot_G00948 [chloroplast] + 0.00747528 prot_G01087 [chloroplast] + 0.0170967 prot_G01606 [chloroplast] + 0.0118793 prot_G01662 [chloroplast] + 0.0033811 prot_G01673 [chloroplast] + 0.0266649 prot_G01737 [chloroplast] + 0.0144323 prot_P56761 [chloroplast] + 0.00342562 prot_P56779 [chloroplast] + 0.00150243 prot_P56781 [chloroplast] + 0.0025454 prot_P56782 [chloroplast] + 0.00239724 prot_P56790 [chloroplast] + 0.00163125 prot_P60129 [chloroplast] + 0.00139477 prot_P61839 [chloroplast] + 0.00161446 prot_P62095 [chloroplast] + 0.00152104 prot_P62100 [chloroplast] + 0.00138054 prot_P62109 [chloroplast] + 0.00172321 prot_P62113 [chloroplast] -> O2, oxygen [chloroplast] + 4 H+, proton [thylakoidLumen] + 2 Plastoquinol-9 [chloroplast]. photosystem II (EC 1.10.3.9), encoded by ATSah_0_CG10150 and ATSah_0_CG10660 and ATSah_0_CG11090 and ATSah_0_CG11100 and ATSah_0_1G15510 and ATSah_0_1G42560 and ATSah_0_1G60130 and ATSah_0_1G70900 and ATSah_0_2G15380 and ATSah_0_2G30860 and ATSah_0_3G30240 and ATSah_0_3G46130 and ATSah_0_4G14820 and AtCg00070 and AtCg00080 and AtCg00220 and AtCg00270 and AtCg00300 and AtCg00550 and AtCg00560 and AtCg00570 and AtCg00580 and AtCg00690 and AtCg00700.
- 2 H2O, water [chloroplast] + 4 H+, proton [chloroplast] + 4 Photon [chloroplast] + 2 Plastoquinone-9 [chloroplast] + 0.0101535 prot_G00236 [chloroplast] + 0.00851752 prot_G00247 [chloroplast] + 0.0043989 prot_G00294 [chloroplast] + 0.00585607 prot_G00357 [chloroplast] + 0.00411388 prot_G00602 [chloroplast] + 0.00354605 prot_G00645 [chloroplast] + 0.00334461 prot_G00899 [chloroplast] + 0.0105954 prot_G00948 [chloroplast] + 0.00747528 prot_G01087 [chloroplast] + 0.0170967 prot_G01606 [chloroplast] + 0.0115563 prot_G01681 [chloroplast] + 0.0033811 prot_G01701 [chloroplast] + 0.0266649 prot_G01737 [chloroplast] + 0.0144323 prot_P56761 [chloroplast] + 0.00342562 prot_P56779 [chloroplast] + 0.00150243 prot_P56781 [chloroplast] + 0.0025454 prot_P56782 [chloroplast] + 0.00239724 prot_P56790 [chloroplast] + 0.00163125 prot_P60129 [chloroplast] + 0.00139477 prot_P61839 [chloroplast] + 0.00161446 prot_P62095 [chloroplast] + 0.00152104 prot_P62100 [chloroplast] + 0.00138054 prot_P62109 [chloroplast] + 0.00172321 prot_P62113 [chloroplast] -> O2, oxygen [chloroplast] + 4 H+, proton [thylakoidLumen] + 2 Plastoquinol-9 [chloroplast]. photosystem II (EC 1.10.3.9), encoded by ATSah_0_CG10340 and ATSah_0_CG10660 and ATSah_0_CG10890 and ATSah_0_CG11090 and ATSah_0_1G15510 and ATSah_0_1G42560 and ATSah_0_1G60130 and ATSah_0_1G70900 and ATSah_0_2G15380 and ATSah_0_2G30860 and ATSah_0_3G30240 and ATSah_0_3G46130 and ATSah_0_4G14820 and AtCg00070 and AtCg00080 and AtCg00220 and AtCg00270 and AtCg00300 and AtCg00550 and AtCg00560 and AtCg00570 and AtCg00580 and AtCg00690 and AtCg00700.
- 2 H2O, water [chloroplast] + 4 H+, proton [chloroplast] + 4 Photon [chloroplast] + 2 Plastoquinone-9 [chloroplast] + 0.0101535 prot_G00236 [chloroplast] + 0.00851752 prot_G00247 [chloroplast] + 0.0043989 prot_G00294 [chloroplast] + 0.00585607 prot_G00357 [chloroplast] + 0.00411388 prot_G00602 [chloroplast] + 0.00354605 prot_G00645 [chloroplast] + 0.00334461 prot_G00899 [chloroplast] + 0.0105954 prot_G00948 [chloroplast] + 0.00747528 prot_G01087 [chloroplast] + 0.0033811 prot_G01673 [chloroplast] + 0.0115563 prot_G01681 [chloroplast] + 0.0170967 prot_G01712 [chloroplast] + 0.0266649 prot_G01737 [chloroplast] + 0.0144323 prot_P56761 [chloroplast] + 0.00342562 prot_P56779 [chloroplast] + 0.00150243 prot_P56781 [chloroplast] + 0.0025454 prot_P56782 [chloroplast] + 0.00239724 prot_P56790 [chloroplast] + 0.00163125 prot_P60129 [chloroplast] + 0.00139477 prot_P61839 [chloroplast] + 0.00161446 prot_P62095 [chloroplast] + 0.00152104 prot_P62100 [chloroplast] + 0.00138054 prot_P62109 [chloroplast] + 0.00172321 prot_P62113 [chloroplast] -> O2, oxygen [chloroplast] + 4 H+, proton [thylakoidLumen] + 2 Plastoquinol-9 [chloroplast]. photosystem II (EC 1.10.3.9), encoded by ATSah_0_CG10340 and ATSah_0_CG10660 and ATSah_0_CG10880 and ATSah_0_CG11100 and ATSah_0_1G15510 and ATSah_0_1G42560 and ATSah_0_1G60130 and ATSah_0_1G70900 and ATSah_0_2G15380 and ATSah_0_2G30860 and ATSah_0_3G30240 and ATSah_0_3G46130 and ATSah_0_4G14820 and AtCg00070 and AtCg00080 and AtCg00220 and AtCg00270 and AtCg00300 and AtCg00550 and AtCg00560 and AtCg00570 and AtCg00580 and AtCg00690 and AtCg00700.
- 2 H2O, water [chloroplast] + 4 H+, proton [chloroplast] + 4 Photon [chloroplast] + 2 Plastoquinone-9 [chloroplast] + 0.0101535 prot_G00236 [chloroplast] + 0.00851752 prot_G00247 [chloroplast] + 0.0043989 prot_G00294 [chloroplast] + 0.00585607 prot_G00357 [chloroplast] + 0.00411388 prot_G00602 [chloroplast] + 0.00354605 prot_G00645 [chloroplast] + 0.00334461 prot_G00899 [chloroplast] + 0.0105954 prot_G00948 [chloroplast] + 0.00747528 prot_G01087 [chloroplast] + 0.0033811 prot_G01591 [chloroplast] + 0.0170967 prot_G01606 [chloroplast] + 0.0266649 prot_G01623 [chloroplast] + 0.0115563 prot_G01681 [chloroplast] + 0.0144323 prot_P56761 [chloroplast] + 0.00342562 prot_P56779 [chloroplast] + 0.00150243 prot_P56781 [chloroplast] + 0.0025454 prot_P56782 [chloroplast] + 0.00239724 prot_P56790 [chloroplast] + 0.00163125 prot_P60129 [chloroplast] + 0.00139477 prot_P61839 [chloroplast] + 0.00161446 prot_P62095 [chloroplast] + 0.00152104 prot_P62100 [chloroplast] + 0.00138054 prot_P62109 [chloroplast] + 0.00172321 prot_P62113 [chloroplast] -> O2, oxygen [chloroplast] + 4 H+, proton [thylakoidLumen] + 2 Plastoquinol-9 [chloroplast]. photosystem II (EC 1.10.3.9), encoded by ATSah_0_CG10340 and ATSah_0_CG10560 and ATSah_0_CG10990 and ATSah_0_CG11090 and ATSah_0_1G15510 and ATSah_0_1G42560 and ATSah_0_1G60130 and ATSah_0_1G70900 and ATSah_0_2G15380 and ATSah_0_2G30860 and ATSah_0_3G30240 and ATSah_0_3G46130 and ATSah_0_4G14820 and AtCg00070 and AtCg00080 and AtCg00220 and AtCg00270 and AtCg00300 and AtCg00550 and AtCg00560 and AtCg00570 and AtCg00580 and AtCg00690 and AtCg00700.
- 2 H2O, water [chloroplast] + 4 H+, proton [chloroplast] + 4 Photon [chloroplast] + 2 Plastoquinone-9 [chloroplast] + 0.0101535 prot_G00236 [chloroplast] + 0.00851752 prot_G00247 [chloroplast] + 0.0043989 prot_G00294 [chloroplast] + 0.00585607 prot_G00357 [chloroplast] + 0.00411388 prot_G00602 [chloroplast] + 0.00354605 prot_G00645 [chloroplast] + 0.00334461 prot_G00899 [chloroplast] + 0.0105954 prot_G00948 [chloroplast] + 0.00747528 prot_G01087 [chloroplast] + 0.0266649 prot_G01623 [chloroplast] + 0.0170967 prot_G01637 [chloroplast] + 0.0033811 prot_G01673 [chloroplast] + 0.0115563 prot_G01681 [chloroplast] + 0.0144323 prot_P56761 [chloroplast] + 0.00342562 prot_P56779 [chloroplast] + 0.00150243 prot_P56781 [chloroplast] + 0.0025454 prot_P56782 [chloroplast] + 0.00239724 prot_P56790 [chloroplast] + 0.00163125 prot_P60129 [chloroplast] + 0.00139477 prot_P61839 [chloroplast] + 0.00161446 prot_P62095 [chloroplast] + 0.00152104 prot_P62100 [chloroplast] + 0.00138054 prot_P62109 [chloroplast] + 0.00172321 prot_P62113 [chloroplast] -> O2, oxygen [chloroplast] + 4 H+, proton [thylakoidLumen] + 2 Plastoquinol-9 [chloroplast]. photosystem II (EC 1.10.3.9), encoded by ATSah_0_CG10340 and ATSah_0_CG10560 and ATSah_0_CG10980 and ATSah_0_CG11100 and ATSah_0_1G15510 and ATSah_0_1G42560 and ATSah_0_1G60130 and ATSah_0_1G70900 and ATSah_0_2G15380 and ATSah_0_2G30860 and ATSah_0_3G30240 and ATSah_0_3G46130 and ATSah_0_4G14820 and AtCg00070 and AtCg00080 and AtCg00220 and AtCg00270 and AtCg00300 and AtCg00550 and AtCg00560 and AtCg00570 and AtCg00580 and AtCg00690 and AtCg00700.
- 2 H2O, water [chloroplast] + 4 H+, proton [chloroplast] + 4 Photon [chloroplast] + 2 Plastoquinone-9 [chloroplast] + 0.0101535 prot_G00236 [chloroplast] + 0.00851752 prot_G00247 [chloroplast] + 0.0043989 prot_G00294 [chloroplast] + 0.00585607 prot_G00357 [chloroplast] + 0.00411388 prot_G00602 [chloroplast] + 0.00354605 prot_G00645 [chloroplast] + 0.00334461 prot_G00899 [chloroplast] + 0.0105954 prot_G00948 [chloroplast] + 0.00747528 prot_G01087 [chloroplast] + 0.0033811 prot_G01591 [chloroplast] + 0.0170967 prot_G01637 [chloroplast] + 0.0115563 prot_G01681 [chloroplast] + 0.0266649 prot_G01737 [chloroplast] + 0.0144323 prot_P56761 [chloroplast] + 0.00342562 prot_P56779 [chloroplast] + 0.00150243 prot_P56781 [chloroplast] + 0.0025454 prot_P56782 [chloroplast] + 0.00239724 prot_P56790 [chloroplast] + 0.00163125 prot_P60129 [chloroplast] + 0.00139477 prot_P61839 [chloroplast] + 0.00161446 prot_P62095 [chloroplast] + 0.00152104 prot_P62100 [chloroplast] + 0.00138054 prot_P62109 [chloroplast] + 0.00172321 prot_P62113 [chloroplast] -> O2, oxygen [chloroplast] + 4 H+, proton [thylakoidLumen] + 2 Plastoquinol-9 [chloroplast]. photosystem II (EC 1.10.3.9), encoded by ATSah_0_CG10340 and ATSah_0_CG10660 and ATSah_0_CG10980 and ATSah_0_CG10990 and ATSah_0_1G15510 and ATSah_0_1G42560 and ATSah_0_1G60130 and ATSah_0_1G70900 and ATSah_0_2G15380 and ATSah_0_2G30860 and ATSah_0_3G30240 and ATSah_0_3G46130 and ATSah_0_4G14820 and AtCg00070 and AtCg00080 and AtCg00220 and AtCg00270 and AtCg00300 and AtCg00550 and AtCg00560 and AtCg00570 and AtCg00580 and AtCg00690 and AtCg00700.